De Novo Triacylglycerol Biosynthesis TG(22:1(13Z)/18:0/22:4(7Z,10Z,13Z,16Z)) (PW138478)

Organism: Mus musculus
Category: Metabolic
Propagated by homology from PW024322

Description:
A triglyceride (TG, triacylglycerol, TAG, or triacylglyceride) is an ester derived from glycerol and three fatty acids. Triglycerides are the main constituents of body fat in humans and other animals, as well as vegetable fat. They are also present in the blood to enable the bidirectional transference of adipose fat and blood glucose from the liver, and are a major component of human skin oils. (Wikipedia) De novo biosynthesis of triglycerides is also known as the phosphatidic acid pathway, and it is mainly associated with the liver and adipose tissue. All membrane-localized enzymes are coloured dark green in the image. First, dihydroxyacetone phosphate (or glycerone phosphate) from glycolysis is used by the cytosolic enzyme glycerol-3-phosphate dehydrogenase [NAD(+)] to synthesize sn-glycerol 3-phosphate. Second, the mitochondrial outer membrane enzyme glycerol-3-phosphate acyltransferase esterifies an acyl-group to the sn-1 position of sn-glycerol 3-phosphate to form 1-acyl-sn-glycerol 3-phosphate (lysophosphatidic acid or LPA). The next three steps are localized to the endoplasmic reticulum membrane. The enzyme 1-acyl-sn-glycerol-3-phosphate acyltransferase converts LPA into phosphatidic acid (1,2-diacyl-sn-glycerol 3-phosphate) by esterifying an acyl-group to the sn-2 position of the glycerol backbone. Next, magnesium-dependent phosphatidate phosphatase catalyzes the conversion of phosphatidic acid into diacylglycerol. Last, the enzyme diacylglycerol O-acyltransferase synthesizes triacylglycerol from diacylglycerol and a fatty acyl-CoA.

Proteins:
Glycerol-3-phosphate dehydrogenase [NAD(+)], cytoplasmic (Gpd1, P13707); Glycerol-3-phosphate dehydrogenase [NAD(+)], cytoplasmic (Gpd1, Q5DTS5); Glycerol-3-phosphate acyltransferase; 1-acyl-sn-glycerol-3-phosphate acyltransferase

Genes in the diagram:
Gpam, Agpat1, Lpin1, Dgat1

Metabolites:
Adrenoyl-CoA; Coenzyme A; DG(22:1(13Z)/18:0/0:0); Dihydroxyacetone phosphate; Erucoyl-CoA; Glycerol 3-phosphate; Hydrogen Ion; LysoPA(22:1(13Z)/0:0); NAD; NADH; PA(22:1(13Z)/18:0); Phosphate; Stearoyl-CoA; TG(22:1(13Z)/18:0/22:4(7Z,10Z,13Z,16Z)); Water

Reactions among these elements:
1. Dihydroxyacetone phosphate + NADH => Glycerol 3-phosphate + NAD; catalyst: Glycerol-3-phosphate dehydrogenase [NAD(+)], cytoplasmic (Gpd1)
2. Erucoyl-CoA + Glycerol 3-phosphate => Coenzyme A + LysoPA(22:1(13Z)/0:0); catalyst: Glycerol-3-phosphate acyltransferase (Gpam)
3. LysoPA(22:1(13Z)/0:0) + Stearoyl-CoA => Coenzyme A + PA(22:1(13Z)/18:0); catalyst: 1-Acyl-sn-glycerol-3-phosphate acyltransferase
4. PA(22:1(13Z)/18:0) + Water => DG(22:1(13Z)/18:0/0:0) + Phosphate; catalyst: Phosphatidate phosphatase
5. DG(22:1(13Z)/18:0/0:0) + Adrenoyl-CoA => TG(22:1(13Z)/18:0/22:4(7Z,10Z,13Z,16Z)) + Coenzyme A; catalyst: Diacylglycerol O-acyltransferase